One subsystem of Generated by homology with MetaCyc database (JunGeng/Microbiota-D3), a genome-scale metabolic model of Granulicatella elegans ATCC 700633: 3 reactions and 3 genes.

- ATP + alpha-D-glucopyranose 1-phosphate + H+ -> ADP-alpha-D-glucose + diphosphate in the system. ADP-glucose pyrophosphorylase;glucose 1-phosphate adenylyltransferase;glucose-1-phosphate adenylyltransferase (EC 2.7.7.27), encoded by WP_020991383.1.
- alpha-D-glucopyranose 1-phosphate <-> D-glucose-6-phosphate in the system. phosphoglucomutase;alpha-phosphoglucomutase (EC 5.4.2.2), encoded by WP_006703942.1.
- D-glucose-6-phosphate <-> beta-D-fructofuranose 6-phosphate in the system. phosphohexose isomerase;phosphoglucose isomerase;glucose-6-phosphate isomerase;Glucose-6-phosphate isomerase;glucose 6-phosphate isomerase (EC 5.3.1.9), encoded by WP_006702337.1.

Genes: WP_020991383.1, WP_006703942.1, WP_006702337.1

Subsystem: starch biosynthesis